# Pentose and glucuronate interconversions - Lactobacillus delbrueckii subsp. bulgaricus ATCC 11842
KEGG pathway ldb00040
Organism: Lactobacillus delbrueckii subsp. bulgaricus ATCC 11842 (Prokaryotes > Bacteria > Bacilli > Lactobacillus)
Genes are placed on KEGG's reference pathway by orthology. The organism may not use every step.
Class: Metabolism > Carbohydrate metabolism

[Reactions]
* D-Glucose 1-phosphate => UDP-glucose. UTP + D-Glucose 1-phosphate <=> Diphosphate + UDP-glucose (R00289, EC 2.7.7.9). Catalysed by UTP--glucose-1-phosphate uridylyltransferase: galU (Ldb0558).
* D-Ribulose 5-phosphate <=> D-Xylulose 5-phosphate (R01529, EC 5.1.3.1). Catalysed by ribulose-phosphate 3-epimerase: rpe (Ldb0530).
